Purine synthesis in Escherichia coli MP020980 1
Subsystem of AGORA2 Escherichia coli MP020980 1, a genome-scale metabolic model of Escherichia coli MP020980 1, version 2.01. It holds 13 reactions and 14 genes.

1. adenylsuccinate lyase, EC 4.3.2.2
   N6-(1,2-Dicarboxyethyl)-AMP ⇌ AMP + Fumarate  (cytosol)
   Genes: (WP_001465304.1 or ECMP0209801_RS09055) or (WP_001465304.1 or ECMP0209801_RS09055)

2. adenylosuccinate lyase, EC 4.3.2.2
   (S)-2-[5-Amino-1-(5-phospho-D-ribosyl)imidazole-4-carboxamido]succinate ⇌ 5-Amino-1-(5-Phospho-D-ribosyl)imidazole-4-carboxamide + Fumarate  (cytosol)
   Genes: (ECMP0209801_RS09055 or WP_001465304.1) or (WP_001465304.1 or ECMP0209801_RS09055)

3. Phosphoribosylaminoimidazolecarboxamide Formyltransferase, EC 2.1.2.3
   10-Formyltetrahydrofolate + 5-Amino-1-(5-Phospho-D-ribosyl)imidazole-4-carboxamide ⇌ 5-Formamido-1-(5-phospho-D-ribosyl)imidazole-4-carboxamide + 5,6,7,8-Tetrahydrofolate  (cytosol)
   Genes: 1125638.3.5044_12.peg

4. IMP Cyclohydrolase, EC 2.1.2.3, 3.5.4.10
   Water + IMP ⇌ 5-Formamido-1-(5-phospho-D-ribosyl)imidazole-4-carboxamide  (cytosol)
   Genes: 1125638.3.5044_12.peg

5. Glutamine Phosphoribosyldiphosphate Amidotransferase, EC 2.4.2.14
   L-glutamine + Water + 5-Phospho-alpha-D-ribose 1-diphosphate → L-glutamate + Diphosphate + 5-Phospho-beta-D-ribosylamine  (cytosol)
   Genes: 1125638.3.2976.peg

6. phosphoribosylglycinamide synthetase, EC 6.3.4.13
   ATP + Glycine + 5-Phospho-beta-D-ribosylamine → ADP + N1-(5-Phospho-D-ribosyl)glycinamide + proton + hydrogenphosphate  (cytosol)
   Genes: 1125638.3.5043.peg

7. phosphoribosylglycinamide formyltransferase, irreversible, EC 2.1.2.2
   10-Formyltetrahydrofolate + N1-(5-Phospho-D-ribosyl)glycinamide → N2-Formyl-N1-(5-phospho-D-ribosyl)glycinamide + proton + 5,6,7,8-Tetrahydrofolate  (cytosol)
   Genes: 1125638.3.2482_4.peg or 1125638.3.3211_3.peg

8. Phosphoribosylformylglycinamidine Synthase, EC 6.3.5.3
   ATP + N2-Formyl-N1-(5-phospho-D-ribosyl)glycinamide + L-glutamine + Water → ADP + 2-(Formamido)-N1-(5-phospho-D-ribosyl)acetamidine + L-glutamate + proton + hydrogenphosphate  (cytosol)
   Genes: 1125638.3.3277_5_6.peg or 1125638.3.3277_5_6.peg

9. phosphoribosylaminoimidazole synthase, EC 6.3.3.1
   ATP + 2-(Formamido)-N1-(5-phospho-D-ribosyl)acetamidine → ADP + 5-amino-1-(5-phospho-D-ribosyl)imidazole + 2 proton + hydrogenphosphate  (cytosol)
   Genes: 1125638.3.3210_8.peg

10. Phosphoribosylaminoimidazole carboxylase, EC 4.1.1.21
   5-amino-1-(5-phospho-D-ribosyl)imidazole + ATP + Bicarbonate → 5-amino-1-(5-phospho-D-ribosyl)imidazole-4-carboxylate + ADP + proton + hydrogenphosphate  (cytosol)
   Genes: 1125638.3.1054_9.peg

11. phosphoribosylaminoimidazolesuccinocarboxamide synthase, EC 6.3.2.6
   5-amino-1-(5-phospho-D-ribosyl)imidazole-4-carboxylate + L-aspartate + ATP → (S)-2-[5-Amino-1-(5-phospho-D-ribosyl)imidazole-4-carboxamido]succinate + ADP + proton + hydrogenphosphate  (cytosol)
   Genes: 1125638.3.3185_10.peg

12. GAR transformylase-T, EC 2.1.2.-
   ATP + Formate + N1-(5-Phospho-D-ribosyl)glycinamide → ADP + N2-Formyl-N1-(5-phospho-D-ribosyl)glycinamide + proton + hydrogenphosphate  (cytosol)
   Genes: WP_000173493.1 or ECMP0209801_RS12715

13. Insosine Kinase, EC 2.7.1.73
   ATP + Inosine → ADP + proton + IMP  (cytosol)
   Genes: ECMP0209801_RS05255